AGORA2 Bdellovibrio bacteriovorus SSB218315: Tyrosine metabolism
Organism: Bdellovibrio bacteriovorus SSB218315
3 reactions and 4 genes.

1. L-Tyrosine Carboxy-Lyase, EC 4.1.1.25, 4.1.1.28
   proton + L-tyrosine => Carbon dioxide + Tyramine  (cytosol)
   Genes: B9G79_RS06075

2. Tyrosine Transaminase, EC 2.6.1.1, 2.6.1.5, 2.6.1.57, 2.6.1.9
   2-Oxoglutarate + L-tyrosine <=> 3-(4-hydroxyphenyl)pyruvate + L-glutamate  (cytosol)
   Genes: B9G79_RS15305 or (unknown gene and B9G79_RS13325)

3. 4-Hydroxyphenylpyruvate:Oxygen Oxidoreductase, EC 1.13.11.27
   3-(4-hydroxyphenyl)pyruvate + O2 => Carbon dioxide + homogentisate  (cytosol)
   Genes: B9G79_RS01780